One subsystem of Lactobacillus brevis strain BDGP6 (Tjmoutinho/Lactobacillus), a genome-scale metabolic model of Levilactobacillus brevis: 4 reactions and 3 genes.
The model file names no subsystems; reactions are grouped by the subsystem or pathway that their identifiers have in BiGG, VMH, KEGG or MetaCyc, so a group may be only a fragment of its pathway.

reaction | equation | compartment | EC | gene rule | PMID
rxn04779 | H2O + H+ + Cyromazine ⇌ NH3 + N-Cyclopropylammeline | cytosol | 3.5.4.- | 1580_._171_._peg_._130 | -
rxn04780 | H2O + H+ + N-Cyclopropylammeline ⇌ NH3 + N-Cyclopropylammelide | cytosol | 3.5.4.- | 1580_._171_._peg_._130 | -
rxn04781 | H2O + H+ + N-Cyclopropylammelide ⇌ Cyanuric acid + Cyclopropylamine | cytosol | 3.5.4.- | 1580_._171_._peg_._130 | -
biuret amidohydrolase | H2O + Biuret ⇌ NH3 + Allophanate | cytosol | 3.5.1.84 | 1580_._171_._peg_._115 or 1580_._171_._peg_._2282 | -

Subsystem: Atrazine degradation